One subsystem of Lactobacillus rhamnosus K32 (Tjmoutinho/Lactobacillus), a genome-scale metabolic model of Lacticaseibacillus rhamnosus: 10 reactions and 7 genes.
The model file names no subsystems; reactions are grouped by the subsystem or pathway that their identifiers have in BiGG, VMH, KEGG or MetaCyc, so a group may be only a fragment of its pathway.

1. CoA:apo-[acyl-carrier-protein] pantetheinephosphotransferase, EC 2.7.8.-, 2.7.8.7
   CoA + apo-ACP <=> Adenosine 3-5-bisphosphate + ACP  (cytosol)
   Genes: 1300223_._3_._peg_._2419 or 1300223_._3_._peg_._2420

2. ATP:pantothenate 4'-phosphotransferase, EC 2.7.1.33
   ATP + PAN <=> ADP + H+ + 4-phosphopantothenate  (cytosol)
   Genes: 1300223_._3_._peg_._2980 or 1300223_._3_._peg_._2980

3. (R)-4'-Phosphopantothenate:L-cysteine ligase, EC 6.3.2.5
   CTP + L-Cysteine + 4-phosphopantothenate => PPi + CMP + 2 H+ + (R)-4'-Phosphopantothenoyl-L-cysteine  (cytosol)
   Genes: 1300223_._3_._peg_._358

4. ATP:pantothenate 4'-phosphotransferase, EC 2.7.1.33
   ATP + N-Pantothenoylcysteine <=> ADP + H+ + (R)-4'-Phosphopantothenoyl-L-cysteine  (cytosol)
   Genes: 1300223_._3_._peg_._2980

5. N-[(R)-4'-Phosphopantothenoyl]-L-cysteine carboxy-lyase, EC 4.1.1.36
   H+ + (R)-4'-Phosphopantothenoyl-L-cysteine => CO2 + Phosphopantetheine  (cytosol)
   Genes: 1300223_._3_._peg_._358 and 1300223_._3_._peg_._358

6. ATP:pantetheine-4'-phosphate adenylyltransferase, EC 2.7.7.3
   ATP + Phosphopantetheine <=> PPi + Dephospho-CoA  (cytosol)
   Genes: 1300223_._3_._peg_._103

7. ATP:dephospho-CoA 3'-phosphotransferase, EC 2.7.1.24
   ATP + Dephospho-CoA => ADP + CoA + H+  (cytosol)
   Genes: 1300223_._3_._peg_._437

8. ATP:pantothenate 4'-phosphotransferase, EC 2.7.1.33, 2.7.1.34
   ATP + Pantetheine <=> ADP + H+ + Phosphopantetheine  (cytosol)
   Genes: 1300223_._3_._peg_._2980

9. (R)-4'-Phosphopantothenate:L-cysteine ligase, EC 6.3.2.5, 6.3.2.51
   ATP + L-Cysteine + 4-phosphopantothenate => PPi + AMP + 2 H+ + (R)-4'-Phosphopantothenoyl-L-cysteine  (cytosol)
   Genes: 1300223_._3_._peg_._358

10. 5,10-Methylenetetrahydrofolate:3-methyl-2-oxobutanoate hydroxymethyltransferase, EC 2.1.2.11
   H2O + 3-Methyl-2-oxobutanoate + 5-10-Methylenetetrahydrofolate <=> Tetrahydrofolate + 2-Dehydropantoate  (cytosol)
   Genes: 1300223_._3_._peg_._1697

Subsystem: Pantothenate and CoA biosynthesis